One subsystem of The Consensus Genome-Scale Metabolic Model of Yeast (SchubertP/DeleteriousGenes), a genome-scale metabolic model of Saccharomyces cerevisiae S288C: 73 reactions and 5 genes.

reaction | equation | compartment | EC | gene rule | PMID
diphosphate transport, cytoplasm-ER membrane | diphosphate [endoplasmic reticulum membrane] -> diphosphate [cytoplasm] | several | - | - | -
ATP transport | ATP [cytoplasm] + ADP [endoplasmic reticulum membrane] <-> ADP [cytoplasm] + ATP [endoplasmic reticulum membrane] | several | 2.7.4.6 | - | -
S-adenosyl-L-homocysteine transport, cytoplasm-ER membrane | S-adenosyl-L-homocysteine [cytoplasm] <-> S-adenosyl-L-homocysteine [endoplasmic reticulum membrane] | several | - | - | -
S-adenosyl-L-methionine transport, cytoplasm-ER membrane | S-adenosyl-L-methionine [cytoplasm] <-> S-adenosyl-L-methionine [endoplasmic reticulum membrane] | several | - | - | -
AMP transport, cytoplasm-ER membrane | AMP [cytoplasm] <-> AMP [endoplasmic reticulum membrane] | several | - | - | -
icosanoyl-CoA transport, cytoplasm-ER membrane | icosanoyl-CoA [cytoplasm] <-> icosanoyl-CoA [endoplasmic reticulum membrane] | several | - | - | -
ATP transport, cytoplasm-ER membrane | ATP [cytoplasm] <-> ATP [endoplasmic reticulum membrane] | several | - | - | -
CDP transport, cytoplasm-ER membrane | CDP [cytoplasm] <-> CDP [endoplasmic reticulum membrane] | several | - | - | -
CDP-choline transport, cytoplasm-ER membrane | CDP-choline [cytoplasm] <-> CDP-choline [endoplasmic reticulum membrane] | several | - | - | -
CDP-ethanolamine transport, cytoplasm-ER membrane | CDP-ethanolamine [cytoplasm] <-> CDP-ethanolamine [endoplasmic reticulum membrane] | several | - | - | -
CMP transport, cytoplasm-ER membrane | CMP [cytoplasm] <-> CMP [endoplasmic reticulum membrane] | several | - | - | -
CO2 transport, cytoplasm-ER membrane | CO2 [cytoplasm] <-> CO2 [endoplasmic reticulum membrane] | several | - | - | -
coenzyme A transport, cytoplasm-ER membrane | CoA [cytoplasm] <-> CoA [endoplasmic reticulum membrane] | several | - | - | -
CTP transport, cytoplasm-ER membrane | CTP [cytoplasm] <-> CTP [endoplasmic reticulum membrane] | several | - | - | -
diglyceride (1-16:0, 2-16:1) transport, cytoplasm-ER membrane | diglyceride (1-16:0, 2-16:1) [cytoplasm] <-> diglyceride (1-16:0, 2-16:1) [endoplasmic reticulum membrane] | several | - | - | -
diglyceride (1-16:0, 2-18:1) transport, cytoplasm-ER membrane | diglyceride (1-16:0, 2-18:1) [cytoplasm] <-> diglyceride (1-16:0, 2-18:1) [endoplasmic reticulum membrane] | several | - | - | -
diglyceride (1-16:1, 2-16:1) transport, cytoplasm-ER membrane | diglyceride (1-16:1, 2-16:1) [cytoplasm] <-> diglyceride (1-16:1, 2-16:1) [endoplasmic reticulum membrane] | several | - | - | -
diglyceride (1-16:1, 2-18:1) transport, cytoplasm-ER membrane | diglyceride (1-16:1, 2-18:1) [cytoplasm] <-> diglyceride (1-16:1, 2-18:1) [endoplasmic reticulum membrane] | several | - | - | -
diglyceride (1-18:0, 2-16:1) transport, cytoplasm-ER membrane | diglyceride (1-18:0, 2-16:1) [cytoplasm] <-> diglyceride (1-18:0, 2-16:1) [endoplasmic reticulum membrane] | several | - | - | -
diglyceride (1-18:0, 2-18:1) transport, cytoplasm-ER membrane | diglyceride (1-18:0, 2-18:1) [cytoplasm] <-> diglyceride (1-18:0, 2-18:1) [endoplasmic reticulum membrane] | several | - | - | -
diglyceride (1-18:1, 2-16:1) transport, cytoplasm-ER membrane | diglyceride (1-18:1, 2-16:1) [cytoplasm] <-> diglyceride (1-18:1, 2-16:1) [endoplasmic reticulum membrane] | several | - | - | -
diglyceride (1-18:1, 2-18:1) transport, cytoplasm-ER membrane | diglyceride (1-18:1, 2-18:1) [cytoplasm] <-> diglyceride (1-18:1, 2-18:1) [endoplasmic reticulum membrane] | several | - | - | -
diglyceride transport | diglyceride backbone [endoplasmic reticulum membrane] -> diglyceride backbone [cytoplasm] | several | - | - | -
laurate transport, cytoplasm-ER membrane | laurate [cytoplasm] <-> laurate [endoplasmic reticulum membrane] | several | - | - | -
lauroyl-CoA transport, cytoplasm-ER membrane | lauroyl-CoA [cytoplasm] <-> lauroyl-CoA [endoplasmic reticulum membrane] | several | - | - | -
dihydroxyacetone phosphate transport, cytoplasm-ER membrane | dihydroxyacetone phosphate [cytoplasm] <-> dihydroxyacetone phosphate [endoplasmic reticulum membrane] | several | - | - | -
docosanoyl-CoA transport, cytoplasm-ER membrane | docosanoyl-CoA [cytoplasm] <-> docosanoyl-CoA [endoplasmic reticulum membrane] | several | - | - | -
episterol transport, cytoplasm-ER membrane | episterol [cytoplasm] <-> episterol [endoplasmic reticulum membrane] | several | - | - | -
ergosterol ester transport, ER membrane-cytoplasm | ergosterol ester backbone [endoplasmic reticulum membrane] <-> ergosterol ester backbone [cytoplasm] | several | - | - | -
ergosterol transport, cytoplasm-ER membrane | ergosterol [cytoplasm] <-> ergosterol [endoplasmic reticulum membrane] | several | - | - | -
fecosterol transport, cytoplasm-ER membrane | fecosterol [cytoplasm] <-> fecosterol [endoplasmic reticulum membrane] | several | - | - | -
sn-glycero-3-phosphocholine transport, ER membrane-cytoplasm | sn-glycero-3-phosphocholine [endoplasmic reticulum membrane] <-> sn-glycero-3-phosphocholine [cytoplasm] | several | - | - | -
glycerol 3-phosphate transport, cytoplasm-ER membrane | glycerol 3-phosphate [cytoplasm] <-> glycerol 3-phosphate [endoplasmic reticulum membrane] | several | - | - | -
H2O transport, cytoplasm-ER membrane | H2O [cytoplasm] <-> H2O [endoplasmic reticulum membrane] | several | - | AQY2 or AQY1 | -
H+ transport, cytoplasm-ER membrane | H+ [cytoplasm] <-> H+ [endoplasmic reticulum membrane] | several | - | - | -
palmitate transport, cytoplasm-ER membrane | palmitate [cytoplasm] <-> palmitate [endoplasmic reticulum membrane] | several | - | - | -
palmitoleate transport, cytoplasm-ER membrane | palmitoleate [cytoplasm] <-> palmitoleate [endoplasmic reticulum membrane] | several | - | - | -
palmitoleoyl-CoA transport, cytoplasm-ER membrane | palmitoleoyl-CoA(4-) [cytoplasm] <-> palmitoleoyl-CoA(4-) [endoplasmic reticulum membrane] | several | - | - | -
hexacosanoyl-CoA transport, cytoplasm-ER membrane | hexacosanoyl-CoA [cytoplasm] <-> hexacosanoyl-CoA [endoplasmic reticulum membrane] | several | - | - | -
myo-inositol transport, cytoplasm-ER membrane | myo-inositol [cytoplasm] <-> myo-inositol [endoplasmic reticulum membrane] | several | - | - | -
lanosterol transport, cytoplasm-ER membrane | lanosterol [cytoplasm] <-> lanosterol [endoplasmic reticulum membrane] | several | - | - | -
sn-2-acyl-1-lysophosphatidylinositol transport | sn-2-acyl-1-lysophosphatidylinositol backbone [endoplasmic reticulum membrane] -> sn-2-acyl-1-lysophosphatidylinositol backbone [cytoplasm] | several | - | - | -
malonyl-CoA transport, cytoplasm-ER membrane | malonyl-CoA [cytoplasm] <-> malonyl-CoA [endoplasmic reticulum membrane] | several | - | - | -
NAD transport, cytoplasm-ER membrane | NAD [cytoplasm] <-> NAD [endoplasmic reticulum membrane] | several | - | - | -
NADH transport, cytoplasm-ER membrane | NADH [cytoplasm] <-> NADH [endoplasmic reticulum membrane] | several | - | - | -
NADP(+) transport, cytoplasm-ER membrane | NADP(+) [cytoplasm] <-> NADP(+) [endoplasmic reticulum membrane] | several | - | - | -
NADPH transport, cytoplasm-ER membrane | NADPH [cytoplasm] <-> NADPH [endoplasmic reticulum membrane] | several | - | - | -
O2 transport, cytoplasm-ER membrane | oxygen [cytoplasm] <-> oxygen [endoplasmic reticulum membrane] | several | - | - | -
stearate transport, cytoplasm-ER membrane | stearate [cytoplasm] <-> stearate [endoplasmic reticulum membrane] | several | - | - | -
oleoyl-CoA transport, cytoplasm-ER membrane | oleoyl-CoA [cytoplasm] <-> oleoyl-CoA [endoplasmic reticulum membrane] | several | - | - | -
oleate transport, cytoplasm-ER membrane | oleate [cytoplasm] <-> oleate [endoplasmic reticulum membrane] | several | - | - | -
phosphatidate transport | phosphatidate backbone [endoplasmic reticulum membrane] -> phosphatidate backbone [cytoplasm] | several | - | - | -
1-phosphatidyl-1D-myo-inositol (1-16:0, 2-16:1) transport, cytoplasm-ER membrane | 1-phosphatidyl-1D-myo-inositol (1-16:0, 2-16:1) [cytoplasm] <-> 1-phosphatidyl-1D-myo-inositol (1-16:0, 2-16:1) [endoplasmic reticulum membrane] | several | - | - | -
1-phosphatidyl-1D-myo-inositol (1-16:0, 2-18:1) transport, cytoplasm-ER membrane | 1-phosphatidyl-1D-myo-inositol (1-16:0, 2-18:1) [cytoplasm] <-> 1-phosphatidyl-1D-myo-inositol (1-16:0, 2-18:1) [endoplasmic reticulum membrane] | several | - | - | -
1-phosphatidyl-1D-myo-inositol (1-16:1, 2-16:1) transport, cytoplasm-ER membrane | 1-phosphatidyl-1D-myo-inositol (1-16:1, 2-16:1) [cytoplasm] <-> 1-phosphatidyl-1D-myo-inositol (1-16:1, 2-16:1) [endoplasmic reticulum membrane] | several | - | - | -
1-phosphatidyl-1D-myo-inositol (1-16:1, 2-18:1) transport, cytoplasm-ER membrane | 1-phosphatidyl-1D-myo-inositol (1-16:1, 2-18:1) [cytoplasm] <-> 1-phosphatidyl-1D-myo-inositol (1-16:1, 2-18:1) [endoplasmic reticulum membrane] | several | - | - | -
1-phosphatidyl-1D-myo-inositol (1-18:0, 2-16:1) transport, cytoplasm-ER membrane | 1-phosphatidyl-1D-myo-inositol (1-18:0, 2-16:1) [cytoplasm] <-> 1-phosphatidyl-1D-myo-inositol (1-18:0, 2-16:1) [endoplasmic reticulum membrane] | several | - | - | -
1-phosphatidyl-1D-myo-inositol (1-18:0, 2-18:1) transport, cytoplasm-ER membrane | 1-phosphatidyl-1D-myo-inositol (1-18:0, 2-18:1) [cytoplasm] <-> 1-phosphatidyl-1D-myo-inositol (1-18:0, 2-18:1) [endoplasmic reticulum membrane] | several | - | - | -
1-phosphatidyl-1D-myo-inositol (1-18:1, 2-16:1) transport, cytoplasm-ER membrane | 1-phosphatidyl-1D-myo-inositol (1-18:1, 2-16:1) [cytoplasm] <-> 1-phosphatidyl-1D-myo-inositol (1-18:1, 2-16:1) [endoplasmic reticulum membrane] | several | - | - | -
1-phosphatidyl-1D-myo-inositol (1-18:1, 2-18:1) transport, cytoplasm-ER membrane | 1-phosphatidyl-1D-myo-inositol (1-18:1, 2-18:1) [cytoplasm] <-> 1-phosphatidyl-1D-myo-inositol (1-18:1, 2-18:1) [endoplasmic reticulum membrane] | several | - | - | -
phosphatidylcholine transport, ER membrane-cytoplasm | phosphatidylcholine backbone [endoplasmic reticulum membrane] <-> phosphatidylcholine backbone [cytoplasm] | several | - | - | -
phosphatidylethanolamine transport, ER membrane-cytoplasm | phosphatidylethanolamine backbone [endoplasmic reticulum membrane] <-> phosphatidylethanolamine backbone [cytoplasm] | several | - | NEO1 | -
phosphate transport, cytoplasm-ER membrane | phosphate [cytoplasm] <-> phosphate [endoplasmic reticulum membrane] | several | - | - | -
palmitoyl-CoA transport, cytoplasm-ER membrane | palmitoyl-CoA [cytoplasm] <-> palmitoyl-CoA [endoplasmic reticulum membrane] | several | - | - | -
phosphatidyl-L-serine transport, ER membrane-cytoplasm | phosphatidyl-L-serine backbone [endoplasmic reticulum membrane] <-> phosphatidyl-L-serine backbone [cytoplasm] | several | - | - | -
L-serine transport, cytoplasm-ER membrane | L-serine [cytoplasm] <-> L-serine [endoplasmic reticulum membrane] | several | - | GAP1 or GNP1 | -
stearoyl-CoA transport, cytoplasm-ER membrane | stearoyl-CoA [cytoplasm] <-> stearoyl-CoA [endoplasmic reticulum membrane] | several | - | - | -
triglyceride transport, ER membrane-cytoplasm | triglyceride backbone [endoplasmic reticulum membrane] <-> triglyceride backbone [cytoplasm] | several | - | - | -
myristoyl-CoA transport, cytoplasm-ER membrane | myristoyl-CoA [cytoplasm] <-> myristoyl-CoA [endoplasmic reticulum membrane] | several | - | - | -
tetracosanoyl-CoA transport, cytoplasm-ER membrane | tetracosanoyl-CoA [cytoplasm] <-> tetracosanoyl-CoA [endoplasmic reticulum membrane] | several | - | - | -
myristate transport, cytoplasm-ER membrane | myristate [cytoplasm] <-> myristate [endoplasmic reticulum membrane] | several | - | - | -
zymosterol transport, cytoplasm-ER membrane | zymosterol [cytoplasm] <-> zymosterol [endoplasmic reticulum membrane] | several | - | - | -
dolichol phosphate transport | dolichyl phosphate [cytoplasm] <-> dolichyl phosphate [endoplasmic reticulum membrane] | several | - | - | -

Genes: AQY2, AQY1, NEO1, GAP1, GNP1

Subsystem: Transport [c, erm]